phaeogem Ectocarpus sp3 FEMALE: Rubisco shunt
Organism: Ectocarpus
10 reactions and 37 genes.

reaction | equation | compartment | EC | gene rule | PMID
2-Phospho-D-glycerate hydro-lyase | 2-phospho-D-glycerate ⇌ phosphoenolpyruvate + H2O | cytosol | - | (Ecto_sp3_F_contig63_14337_1) or (Ecto_sp3_F_contig2238_6762_1) or (Ecto_sp3_F_contig26064_7842_1 and Ecto_sp3_F_contig2238_6762_1) or (Ecto_sp3_F_contig26064_7842_1) | -
ATP:pyruvate O2-phosphotransferase | H+ + phosphoenolpyruvate + ADP → pyruvate + ATP | cytosol | - | (Ecto_sp3_F_contig5605_13404_1) or (Ecto_sp3_F_contig3600_10079_1) or (Ecto_sp3_F_contig8230_16434_1) or (Ecto_sp3_F_contig43428_11367_1) or (Ecto_sp3_F_contig127_2129_1) or (Ecto_sp3_F_contig127_2130_1) | -
2-Phospho-D-glycerate 2,3-phosphomutase | 2-phospho-D-glycerate ⇌ 3-phospho-D-glycerate | cytosol | - | (Ecto_sp3_F_contig11868_1530_1 and Ecto_sp3_F_contig26335_7920_1) or (Ecto_sp3_F_contig3056_8967_1) or (Ecto_sp3_F_contig1089_807_1) or (Ecto_sp3_F_contig15105_3594_1) or (Ecto_sp3_F_contig7490_15635_1) or (Ecto_sp3_F_contig2849_8468_1) or (Ecto_sp3_F_contig2865_8508_1) or (Ecto_sp3_F_contig15325_3717_1) or (Ecto_sp3_F_contig1223_1794_1) or (Ecto_sp3_F_contig2849_8467_1) or (Ecto_sp3_F_contig6994_15080_1) | -
Sedoheptulose-7-phosphate:D-glyceraldehyde-3-phosphate | D-sedoheptulose 7-phosphate + D-glyceraldehyde 3-phosphate ⇌ D-ribose 5-phosphate + D-xylulose 5-phosphate | cytosol | - | (Ecto_sp3_F_contig9155_17316_1) or (Ecto_sp3_F_contig16885_4558_1) or (Ecto_sp3_F_contig1972_5811_1) or (Ecto_sp3_F_contig8032_16210_1) or (Ecto_sp3_F_contig55897_13373_1 and Ecto_sp3_F_contig10470_480_1 and Ecto_sp3_F_contig10470_481_1) | -
D-Ribose-5-phosphate ketol-isomerase | D-ribose 5-phosphate ⇌ D-ribulose 5-phosphate | cytosol | - | (Ecto_sp3_F_contig4068_10900_1) or (Ecto_sp3_F_contig2657_7975_1) | -
ATP:D-ribulose-5-phosphate 1-phosphotransferase | D-ribulose 5-phosphate + ATP ⇌ H+ + D-ribulose-1,5-bisphosphate + ADP | cytosol | - | Ecto_sp3_F_contig85_16683_1 | -
D-Ribulose 1,5-bisphosphate carboxy-lyase (dimerizing) | D-ribulose-1,5-bisphosphate + CO2 + H2O → 2 3-phospho-D-glycerate + 2 H+ | cytosol | - | Ecto_sp3_F_contig3_8850_1 | -
D-Ribulose-5-phosphate 3-epimerase | D-ribulose 5-phosphate ⇌ D-xylulose 5-phosphate | cytosol | - | (Ecto_sp3_F_contig8966_17126_1) or (Ecto_sp3_F_contig9564_17663_1) or (Ecto_sp3_F_contig6276_14316_1) | -
D-Fructose 6-phosphate:D-glyceraldehyde-3-phosphate glycolaldehyde transferase | D-erythrose 4-phosphate + D-xylulose 5-phosphate ⇌ β-D-fructofuranose 6-phosphate + D-glyceraldehyde 3-phosphate | cytosol | - | (Ecto_sp3_F_contig1972_5811_1) or (Ecto_sp3_F_contig16885_4558_1) or (Ecto_sp3_F_contig9155_17316_1) or (Ecto_sp3_F_contig8032_16210_1) or (Ecto_sp3_F_contig55897_13373_1 and Ecto_sp3_F_contig10470_480_1 and Ecto_sp3_F_contig10470_481_1) | -
Sedoheptulose-7-phosphate:D-glyceraldehyde-3-phosphate | D-sedoheptulose 7-phosphate + D-glyceraldehyde 3-phosphate ⇌ β-D-fructofuranose 6-phosphate + D-erythrose 4-phosphate | cytosol | - | (Ecto_sp3_F_contig13485_2624_1) or (Ecto_sp3_F_contig1116_1016_1) | -